Alternate Carbon, Levulinate Metabolism in an organism or community that the file does not name
Subsystem of SRR9205563.asm1 (Gibbons-Lab/2021_microbiome_course_data), a genome-scale metabolic model of an organism or community that the file does not name. It holds 7 reactions and 2 genes.
The model file names no subsystems; reactions are grouped by the subsystem or pathway that their identifiers have in BiGG, VMH, KEGG or MetaCyc, so a group may be only a fragment of its pathway.

1. Levulinate CoA ligase
   4 Oxopentanoate + ATP + Coenzyme A => 4 Oxopentanoyl CoA + AMP + Diphosphate  (cytosol)
   Genes: k141_97_23

2. 4 Oxopentanoyl CoA 4 dehydrogenase (NAD)
   4 Oxopentanoyl CoA + H+ + Nicotinamide adenine dinucleotide - reduced => 4 Hydroxypentanoyl CoA + Nicotinamide adenine dinucleotide  (cytosol)
   Genes: k141_69_78

3. 4 Hydroxypentanoyl CoA kinase
   4 Hydroxypentanoyl CoA + ATP => 4 Phosphooxypentanoyl CoA + ADP + H+  (cytosol)

4. 4 (Phosphooxy pentanoyl CoA mutase
   4 Phosphooxypentanoyl CoA => 3 Pentenoyl CoA + Phosphate  (cytosol)

5. 4 (Phosphooxy pentanoyl CoA mutase
   3 Pentenoyl CoA <=> 2 Pentenoyl CoA  (cytosol)

6. 4 (Phosphooxy pentanoyl CoA mutase
   2 Pentenoyl CoA + H2O => 3-Hydroxypentoyl-CoA  (cytosol)

7. 4 Oxopentanoyl CoA 4 dehydrogenase (NADP)
   4 Oxopentanoyl CoA + H+ + Nicotinamide adenine dinucleotide phosphate - reduced => 4 Hydroxypentanoyl CoA + Nicotinamide adenine dinucleotide phosphate  (cytosol)
   Genes: k141_69_78